One subsystem of AGORA 1.03 Enterobacter hormaechei YT2, a genome-scale metabolic model of Enterobacter hormaechei YT2: 15 reactions and 12 genes.

1. Cytosine Deaminase, EC 3.5.4.1
   cytosine + H2O + H+ => Ammonium + uracil  (cytosol)
   Genes: g.25881.CDS.3534

2. Pyrimidine-Nucleoside Phosphorylase (Uracil), EC 2.4.2.2, 2.4.2.3
   phosphate + Uridine <=> alpha-D-Ribose 1-phosphate + uracil  (cytosol)
   Genes: g.25881.CDS.2369

3. dCTP aminohydrolase (dUMP-forming)
   dCTP + 2 H2O => dUMP + Ammonium + Diphosphate  (cytosol)
   Genes: g.25881.CDS.662

4. 5-Nucleotidase (dUMP), EC 3.1.3.5, 3.1.3.89
   dUMP + H2O => Deoxyuridine + phosphate  (cytosol)
   Genes: ((g.25881.CDS.1276 or g.25881.CDS.1273 or g.25881.CDS.1508)) or ((g.25881.CDS.545))

5. Dihydropyrimidinase (5, 6-Dihydrouracil), EC 3.5.2.2
   5,6-dihydrouracil + H2O => N-carbamoyl-beta-alaninate + H+  (cytosol)
   Genes: g.25881.CDS.2747

6. Dihydropyrimidinase (Dihydrothymine), EC 3.5.2.2
   5,6-dihydrothymine + H2O => 3-Ureidoisobutyrate + H+  (cytosol)
   Genes: g.25881.CDS.2747

7. DUTP Diphosphatase, EC 3.6.1.-, 3.6.1.23, 3.6.1.9
   dUTP + H2O => dUMP + H+ + Diphosphate  (cytosol)
   Genes: ((g.25881.CDS.3608)) or ((g.25881.CDS.163))

8. 5-Methylcytosine aminohydrolase
   5-Methylcytosine + H2O + H+ => Ammonium + Thymine  (cytosol)
   Genes: g.25881.CDS.3534

9. Thymidine Phosphorylase, EC 2.4.2.2, 2.4.2.4
   phosphate + Thymidine <=> 2-Deoxy-D-ribose 1-phosphate + Thymine  (cytosol)
   Genes: g.25881.CDS.2150

10. 5-Nucleotidase (UMP), EC 3.1.3.5
   H2O + UMP => phosphate + Uridine  (cytosol)
   Genes: g.25881.CDS.1508 or g.25881.CDS.1273 or g.25881.CDS.1276

11. 5-Nucleotidase (dCMP), EC 3.1.3.5, 3.1.3.89
   dCMP + H2O => Deoxycytidine + phosphate  (cytosol)
   Genes: g.25881.CDS.1508 or g.25881.CDS.1276 or g.25881.CDS.1273

12. Deoxycytidine Deaminase, EC 3.5.4.5
   Deoxycytidine + H2O + H+ => Deoxyuridine + Ammonium  (cytosol)
   Genes: ((g.25881.CDS.662)) or ((g.25881.CDS.1830))

13. 5-Nucleotidase (CMP), EC 3.1.3.5, 3.1.3.91
   CMP + H2O => Cytidine + phosphate  (cytosol)
   Genes: g.25881.CDS.1508 or g.25881.CDS.1276 or g.25881.CDS.1273

14. Cytidine Deaminase, EC 3.5.4.5
   Cytidine + H2O + H+ => Ammonium + Uridine  (cytosol)
   Genes: ((g.25881.CDS.662)) or ((g.25881.CDS.1830))

15. 5-Nucleotidase (dTMP), EC 3.1.3.35, 3.1.3.5, 3.1.3.89
   dTMP + H2O => phosphate + Thymidine  (cytosol)
   Genes: g.25881.CDS.1508 or g.25881.CDS.1273 or g.25881.CDS.1276

Genes: g.25881.CDS.3534, g.25881.CDS.662, g.25881.CDS.1830, g.25881.CDS.2747, g.25881.CDS.3608, g.25881.CDS.163, g.25881.CDS.1276, g.25881.CDS.1273, g.25881.CDS.1508, g.25881.CDS.545, g.25881.CDS.2369, g.25881.CDS.2150

Subsystem: Pyrimidine catabolism